One subsystem of EMBL GEMs Eggerthia catenaformis OT 569 DSM 20559, a genome-scale metabolic model of Eggerthia catenaformis OT 569 DSM 20559: 50 reactions and 9 genes.
The model file names no subsystems; reactions are grouped by the subsystem or pathway that their identifiers have in BiGG, VMH, KEGG or MetaCyc, so a group may be only a fragment of its pathway.

1. Acyl-(acyl carrier protein):phosphate acyltransferase (C14:1)
   H+ + Phosphate + Cis-tetradec-7-enoyl-[acyl-carrier protein] (n-C14:1) -> Acyl carrier protein + Tetradecanoyl-phosphate (n-C14:1)  (cytosol)

2. Acylphosphatase (C14:1)
   H2O + Tetradecanoyl-phosphate (n-C14:1) -> 2 H+ + Phosphate + Tetradecenoate (n-C14:1)  (cytosol)
   Genes: HMPREF9943_RS08300 [WP_004803901_1]

3. 2-acyl-glycerophospho-ethanolamine acyltransferase (n-C14:1)
   2-Acyl-sn-glycero-3-phosphoethanolamine (n-C14:1) + ATP + Tetradecenoate (n-C14:1) -> AMP + Phosphatidylethanolamine (ditetradec-7-enoyl, n-C14:1) + Diphosphate  (cytosol)

4. Lysophospholipase L2 (2-acylglycerophosphoethanolamine, n-C12:0)
   2-Acyl-sn-glycero-3-phosphoethanolamine (n-C12:0) + H2O -> Dodecanoate (n-C12:0) + Sn-Glycero-3-phosphoethanolamine + H+  (cytosol)

5. Glycerophosphodiester phosphodiesterase (Glycerophosphoethanolamine), EC 3.1.4.46
   Sn-Glycero-3-phosphoethanolamine + H2O -> Ethanolamine + Glycerol 3-phosphate + H+  (cytosol)
   Genes: HMPREF9943_RS06875 [WP_004803367_1]

6. Glycerol-3-phosphate acyltransferase (C12:0), EC 2.3.1.15
   Dodecanoyl-ACP (n-C12:0ACP) + Glycerol 3-phosphate -> 1-dodecanoyl-sn-glycerol 3-phosphate + Acyl carrier protein  (cytosol)
   Genes: plsX [WP_040402799_1]

7. 1-tetradecanoyl-sn-glycerol 3-phosphate O-acyltransferase (n-C12:0), EC 2.3.1.51
   1-dodecanoyl-sn-glycerol 3-phosphate + Dodecanoyl-ACP (n-C12:0ACP) -> Acyl carrier protein + 1,2-didodecanoyl-sn-glycerol 3-phosphate  (cytosol)
   Genes: HMPREF9943_RS03065 [WP_004801903_1]

8. CDP-diacylglycerol synthetase (n-C12:0), EC 2.7.7.41
   CTP + H+ + 1,2-didodecanoyl-sn-glycerol 3-phosphate -> CDP-1,2-didodecanoylglycerol + Diphosphate  (cytosol)
   Genes: HMPREF9943_RS07990 [WP_004803784_1]

9. Phosphatidylserine syntase (n-C12:0), EC 2.7.8.8
   CDP-1,2-didodecanoylglycerol + L-Serine -> CMP + H+ + Phosphatidylserine (didodecanoyl, n-C12:0)  (cytosol)

10. Phosphatidylserine decarboxylase (n-C12:0), EC 4.1.1.65
   H+ + Phosphatidylserine (didodecanoyl, n-C12:0) -> CO2 + Phosphatidylethanolamine (didodecanoyl, n-C12:0)  (cytosol)
   Genes: HMPREF9943_RS09450 [WP_004804407_1]

11. Glycerol-3-phosphate acyltransferase (C14:0), EC 2.3.1.15
   Glycerol 3-phosphate + Myristoyl-ACP (n-C14:0ACP) -> 1-tetradecanoyl-sn-glycerol 3-phosphate + Acyl carrier protein  (cytosol)
   Genes: plsX [WP_040402799_1]

12. 1-tetradecanoyl-sn-glycerol 3-phosphate O-acyltransferase (n-C14:0), EC 2.3.1.51
   1-tetradecanoyl-sn-glycerol 3-phosphate + Myristoyl-ACP (n-C14:0ACP) -> Acyl carrier protein + 1,2-ditetradecanoyl-sn-glycerol 3-phosphate  (cytosol)
   Genes: HMPREF9943_RS03065 [WP_004801903_1]

13. CDP-diacylglycerol synthetase (n-C14:0), EC 2.7.7.41
   CTP + H+ + 1,2-ditetradecanoyl-sn-glycerol 3-phosphate -> CDP-1,2-ditetradecanoylglycerol + Diphosphate  (cytosol)
   Genes: HMPREF9943_RS07990 [WP_004803784_1]

14. Phosphatidylserine syntase (n-C14:0)
   CDP-1,2-ditetradecanoylglycerol + L-Serine -> CMP + H+ + Phosphatidylserine (ditetradecanoyl, n-C14:0)  (cytosol)

15. Phosphatidylserine decarboxylase (n-C14:0)
   H+ + Phosphatidylserine (ditetradecanoyl, n-C14:0) -> CO2 + Phosphatidylethanolamine (ditetradecanoyl, n-C14:0)  (cytosol)
   Genes: HMPREF9943_RS09450 [WP_004804407_1]

16. Glycerol-3-phosphate acyltransferase (C16:0), EC 2.3.1.15
   Glycerol 3-phosphate + Palmitoyl-ACP (n-C16:0ACP) -> 1-hexadecanoyl-sn-glycerol 3-phosphate + Acyl carrier protein  (cytosol)
   Genes: plsX [WP_040402799_1]

17. 1-hexadecanoyl-sn-glycerol 3-phosphate O-acyltransferase (n-C16:0), EC 2.3.1.51
   1-hexadecanoyl-sn-glycerol 3-phosphate + Palmitoyl-ACP (n-C16:0ACP) -> Acyl carrier protein + 1,2-dihexadecanoyl-sn-glycerol 3-phosphate  (cytosol)
   Genes: HMPREF9943_RS03065 [WP_004801903_1]

18. CDP-diacylglycerol synthetase (n-C16:0), EC 2.7.7.41
   CTP + H+ + 1,2-dihexadecanoyl-sn-glycerol 3-phosphate -> CDP-1,2-dihexadecanoylglycerol + Diphosphate  (cytosol)
   Genes: HMPREF9943_RS07990 [WP_004803784_1]

19. Phosphatidylserine syntase (n-C16:0), EC 2.7.8.8
   CDP-1,2-dihexadecanoylglycerol + L-Serine -> CMP + H+ + Phosphatidylserine (dihexadecanoyl, n-C16:0)  (cytosol)

20. Phosphatidylserine decarboxylase (n-C16:0), EC 4.1.1.65
   H+ + Phosphatidylserine (dihexadecanoyl, n-C16:0) -> CO2 + Phosphatidylethanolamine (dihexadecanoyl, n-C16:0)  (cytosol)
   Genes: HMPREF9943_RS09450 [WP_004804407_1]

21. Glycerol-3-phosphate acyltransferase (C16:1), EC 2.3.1.15
   Glycerol 3-phosphate + Cis-hexadec-9-enoyl-[acyl-carrier protein] (n-C16:1) -> 1-hexadec-9-enoyl-sn-glycerol 3-phosphate + Acyl carrier protein  (cytosol)
   Genes: plsX [WP_040402799_1]

22. 1-hexadec-7-enoyl-sn-glycerol 3-phosphate O-acyltransferase (n-C16:1), EC 2.3.1.51
   1-hexadec-9-enoyl-sn-glycerol 3-phosphate + Cis-hexadec-9-enoyl-[acyl-carrier protein] (n-C16:1) -> Acyl carrier protein + 1,2-dihexadec-9-enoyl-sn-glycerol 3-phosphate  (cytosol)
   Genes: HMPREF9943_RS03065 [WP_004801903_1]

23. CDP-diacylglycerol synthetase (n-C16:1), EC 2.7.7.41
   CTP + H+ + 1,2-dihexadec-9-enoyl-sn-glycerol 3-phosphate -> CDP-1,2-dihexadec-9-enoylglycerol + Diphosphate  (cytosol)
   Genes: HMPREF9943_RS07990 [WP_004803784_1]

24. Phosphatidylglycerol synthase (n-C16:1), EC 2.7.8.5
   CDP-1,2-dihexadec-9-enoylglycerol + Glycerol 3-phosphate -> CMP + H+ + Phosphatidylglycerophosphate (dihexadec-9-enoyl, n-C16:1)  (cytosol)
   Genes: HMPREF9943_RS06520 [WP_004803240_1]

25. Phosphatidylglycerol phosphate phosphatase (n-C16:1), EC 3.1.3.27
   H2O + Phosphatidylglycerophosphate (dihexadec-9-enoyl, n-C16:1) -> Phosphatidylglycerol (dihexadec-9-enoyl, n-C16:1) + Phosphate  (cytosol)

26. Glycerol-3-phosphate acyltransferase (C18:0), EC 2.3.1.15
   Glycerol 3-phosphate + Octadecanoyl-ACP (n-C18:0ACP) -> 1-octadecanoyl-sn-glycerol 3-phosphate + Acyl carrier protein  (cytosol)
   Genes: plsX [WP_040402799_1]

27. 1-octadecanoyl-sn-glycerol 3-phosphate O-acyltransferase (n-C18:0), EC 2.3.1.51
   1-octadecanoyl-sn-glycerol 3-phosphate + Octadecanoyl-ACP (n-C18:0ACP) -> Acyl carrier protein + 1,2-dioctadecanoyl-sn-glycerol 3-phosphate  (cytosol)
   Genes: HMPREF9943_RS03065 [WP_004801903_1]

28. CDP-diacylglycerol synthetase (n-C18:0), EC 2.7.7.41
   CTP + H+ + 1,2-dioctadecanoyl-sn-glycerol 3-phosphate -> CDP-1,2-dioctadecanoylglycerol + Diphosphate  (cytosol)
   Genes: HMPREF9943_RS07990 [WP_004803784_1]

29. Phosphatidylserine syntase (n-C18:0), EC 2.7.8.8
   CDP-1,2-dioctadecanoylglycerol + L-Serine -> CMP + H+ + Phosphatidylserine (dioctadecanoyl, n-C18:0)  (cytosol)

30. Phosphatidylserine decarboxylase (n-C18:0), EC 4.1.1.65
   H+ + Phosphatidylserine (dioctadecanoyl, n-C18:0) -> CO2 + Phosphatidylethanolamine (dioctadecanoyl, n-C18:0)  (cytosol)
   Genes: HMPREF9943_RS09450 [WP_004804407_1]

31. Glycerol-3-phosphate acyltransferase (C18:1), EC 2.3.1.15
   Glycerol 3-phosphate + Cis-octadec-11-enoyl-[acyl-carrier protein] (n-C18:1) -> 1-octadec-11-enoyl-sn-glycerol 3-phosphate + Acyl carrier protein  (cytosol)
   Genes: plsX [WP_040402799_1]

32. 1-octadec-7-enoyl-sn-glycerol 3-phosphate O-acyltransferase (n-C18:1), EC 2.3.1.51
   1-octadec-11-enoyl-sn-glycerol 3-phosphate + Cis-octadec-11-enoyl-[acyl-carrier protein] (n-C18:1) -> Acyl carrier protein + 1,2-dioctadec-11-enoyl-sn-glycerol 3-phosphate  (cytosol)
   Genes: HMPREF9943_RS03065 [WP_004801903_1]

33. CDP-diacylglycerol synthetase (n-C18:1), EC 2.7.7.41
   CTP + H+ + 1,2-dioctadec-11-enoyl-sn-glycerol 3-phosphate -> CDP-1,2-dioctadec-11-enoylglycerol + Diphosphate  (cytosol)
   Genes: HMPREF9943_RS07990 [WP_004803784_1]

34. Phosphatidylserine syntase (n-C18:1), EC 2.7.8.8
   CDP-1,2-dioctadec-11-enoylglycerol + L-Serine -> CMP + H+ + Phosphatidylserine (dioctadec-11-enoyl, n-C18:1)  (cytosol)

35. Phosphatidylserine decarboxylase (n-C18:1), EC 4.1.1.65
   H+ + Phosphatidylserine (dioctadec-11-enoyl, n-C18:1) -> CO2 + Phosphatidylethanolamine (dioctadec-11-enoyl, n-C18:1)  (cytosol)
   Genes: HMPREF9943_RS09450 [WP_004804407_1]

36. Glycerol-3-phosphate dehydrogenase (NAD), EC 1.1.1.94
   Glycerol 3-phosphate + NAD+ <-> Dihydroxyacetone phosphate + H+ + NADH  (cytosol)
   Genes: WP_040402540.1

37. Lysophospholipase L2 (2-acylglycerophosphoethanolamine, n-C14:0)
   2-Acyl-sn-glycero-3-phosphoethanolamine (n-C14:0) + H2O -> Sn-Glycero-3-phosphoethanolamine + H+ + Tetradecanoate (n-C14:0)  (cytosol)

38. Lysophospholipase L2 (2-acylglycerophosphoethanolamine, n-C16:0), EC 3.1.1.5
   2-Acyl-sn-glycero-3-phosphoethanolamine (n-C16:0) + H2O -> Sn-Glycero-3-phosphoethanolamine + H+ + Hexadecanoate (n-C16:0)  (cytosol)
   Genes: HMPREF9943_RS07840 [WP_004803723_1]

39. Lysophospholipase L2 (2-acylglycerophosphoethanolamine, n-C18:0), EC 3.1.1.5
   2-Acyl-sn-glycero-3-phosphoethanolamine (n-C18:0) + H2O -> Sn-Glycero-3-phosphoethanolamine + H+ + Octadecanoate (n-C18:0)  (cytosol)
   Genes: HMPREF9943_RS07840 [WP_004803723_1]

40. Lysophospholipase L2 (2-acylglycerophosphoethanolamine, n-C18:1)
   2-Acyl-sn-glycero-3-phosphoethanolamine (n-C18:1) + H2O -> Sn-Glycero-3-phosphoethanolamine + H+ + Octadecenoate (n-C18:1)  (cytosol)

41. Lysophospholipase L2 (2-acylglycerophosphoglycerol, n-C16:1)
   2-Acyl-sn-glycero-3-phosphoglycerol (n-C16:1) + H2O -> Glycerophosphoglycerol + H+ + Hexadecenoate (n-C16:1)  (cytosol)

42. Glycerophosphodiester phosphodiesterase (Glycerophosphoglycerol), EC 3.1.4.46
   Glycerophosphoglycerol + H2O -> Glycerol + Glycerol 3-phosphate + H+  (cytosol)
   Genes: HMPREF9943_RS06875 [WP_004803367_1]

43. Phospholipase A1 (phosphatidylethanolamine, n-C12:0) (periplasm)
   H2O + Phosphatidylethanolamine (didodecanoyl, n-C12:0) -> 2-Acyl-sn-glycero-3-phosphoethanolamine (n-C12:0) + Dodecanoate (n-C12:0) + H+  (periplasm)

44. Phospholipase A1 (phosphatidylethanolamine, n-C14:0) (periplasm)
   H2O + Phosphatidylethanolamine (ditetradecanoyl, n-C14:0) -> 2-Acyl-sn-glycero-3-phosphoethanolamine (n-C14:0) + H+ + Tetradecanoate (n-C14:0)  (periplasm)

45. Phospholipase A1 (phosphatidylethanolamine, n-C14:1) (periplasm)
   H2O + Phosphatidylethanolamine (ditetradec-7-enoyl, n-C14:1) -> 2-Acyl-sn-glycero-3-phosphoethanolamine (n-C14:1) + H+ + Tetradecenoate (n-C14:1)  (periplasm)

46. Phospholipase A1 (phosphatidylethanolamine, n-C16:0) (periplasm), EC 3.1.1.32
   H2O + Phosphatidylethanolamine (dihexadecanoyl, n-C16:0) -> 2-Acyl-sn-glycero-3-phosphoethanolamine (n-C16:0) + H+ + Hexadecanoate (n-C16:0)  (periplasm)

47. Phospholipase A1 (phosphatidylethanolamine, n-C18:0) (periplasm), EC 3.1.1.32
   H2O + Phosphatidylethanolamine (dioctadecanoyl, n-C18:0) -> 2-Acyl-sn-glycero-3-phosphoethanolamine (n-C18:0) + H+ + Octadecanoate (n-C18:0)  (periplasm)

48. Phospholipase A1 (phosphatidylethanolamine, n-C18:1) (periplasm)
   H2O + Phosphatidylethanolamine (dioctadec-11-enoyl, n-C18:1) -> 2-Acyl-sn-glycero-3-phosphoethanolamine (n-C18:1) + H+ + Octadecenoate (n-C18:1)  (periplasm)

49. Phospholipase A1 (phosphatidylglycerol, n-C16:1) (periplasm)
   H2O + Phosphatidylglycerol (dihexadec-9-enoyl, n-C16:1) -> 2-Acyl-sn-glycero-3-phosphoglycerol (n-C16:1) + H+ + Hexadecenoate (n-C16:1)  (periplasm)

50. Sulfite reductase
   5 H+ + 3 NADH + Sulfite -> 3 H2O + Hydrogen sulfide + 3 NAD+  (cytosol)

Subsystem: Glycerophospholipid metabolism